A KEGG organism pathway
Organism: Rhodococcus aetherivorans (Prokaryotes > Bacteria > Actinomycetota > Rhodococcus) (part 3 of 9)
The steps and any description are KEGG's general ones. This genome's genes are matched to them by orthology.

[Reaction sequence 18]
5. New starting compound: o-Toluate <=> 1,2-Dihydroxy-6-methylcyclohexa-3,5-dienecarboxylate. o-Toluate + Oxygen + NADH + H+ <=> 1,2-Dihydroxy-6-methylcyclohexa-3,5-dienecarboxylate + NAD+ (R05428, EC 1.14.12.-). Catalysed by benzoate/toluate 1,2-dioxygenase subunit alpha: AAT18_24435; benzoate/toluate 1,2-dioxygenase subunit beta: AAT18_24440; benzoate/toluate 1,2-dioxygenase reductase component: AAT18_24445.
6. 1,2-Dihydroxy-6-methylcyclohexa-3,5-dienecarboxylate <=> 2,3-Dihydroxytoluene. 1,2-Dihydroxy-6-methylcyclohexa-3,5-dienecarboxylate + NAD+ <=> 2,3-Dihydroxytoluene + NADH + CO2 + H+ (R05314, EC 1.3.1.68). Catalysed by dihydroxycyclohexadiene carboxylate dehydrogenase: benD.
7. New starting compound: m-Methylbenzoate <=> 1,6-Dihydroxy-5-methylcyclohexa-2,4-dienecarboxylate. m-Methylbenzoate + NADH + Oxygen + H+ <=> 1,6-Dihydroxy-5-methylcyclohexa-2,4-dienecarboxylate + NAD+ (R05665, EC 1.14.12.-). Catalysed by benzoate/toluate 1,2-dioxygenase subunit alpha: AAT18_24435; benzoate/toluate 1,2-dioxygenase subunit beta: AAT18_24440; benzoate/toluate 1,2-dioxygenase reductase component: AAT18_24445.
8. 1,6-Dihydroxy-5-methylcyclohexa-2,4-dienecarboxylate <=> 2,3-Dihydroxytoluene. 1,6-Dihydroxy-5-methylcyclohexa-2,4-dienecarboxylate + NAD+ <=> 2,3-Dihydroxytoluene + CO2 + NADH + H+ (R05309, EC 1.3.1.-). Catalysed by dihydroxycyclohexadiene carboxylate dehydrogenase: benD.

[Reaction sequence 19]
1. L-Glutamyl-tRNA(Glu) <=> (S)-4-Amino-5-oxopentanoate. Reaction R04109 (AAT18_19300), as in step 1 of reaction sequence 16.
2. (S)-4-Amino-5-oxopentanoate <=> 5-Aminolevulinate. Reaction R02272 (AAT18_19225), as in step 2 of reaction sequence 16.
3. 5-Aminolevulinate <=> Porphobilinogen. Reaction R00036 (AAT18_19285), as in step 3 of reaction sequence 16.
4. Porphobilinogen <=> Hydroxymethylbilane. Reaction R00084 (AAT18_19295), as in step 4 of reaction sequence 16.
5. Hydroxymethylbilane <=> Uroporphyrinogen III. Reaction R03165 (AAT18_16980, AAT18_19290), as in step 5 of reaction sequence 16.
6. Uroporphyrinogen III <=> Precorrin 2. 2 S-Adenosyl-L-methionine + Uroporphyrinogen III <=> 2 S-Adenosyl-L-homocysteine + Precorrin 2 (R03194, EC 2.1.1.107). Catalysed by uroporphyrin-III C-methyltransferase / precorrin-2 dehydrogenase / sirohydrochlorin ferrochelatase: AAT18_11605; uroporphyrinogen III methyltransferase / synthase: AAT18_19290.
7. Precorrin 2 <=> Sirohydrochlorin. Precorrin 2 + NAD+ <=> Sirohydrochlorin + NADH + H+ (R03947, EC 1.3.1.76). Catalysed by uroporphyrin-III C-methyltransferase / precorrin-2 dehydrogenase / sirohydrochlorin ferrochelatase: AAT18_11605.
8. Sirohydrochlorin <=> Siroheme. Siroheme + 2 H+ <=> Fe2+ + Sirohydrochlorin (R02864, EC 4.99.1.4). Catalysed by uroporphyrin-III C-methyltransferase / precorrin-2 dehydrogenase / sirohydrochlorin ferrochelatase: AAT18_11605.

[Reaction sequence 20]
1. Phosphoenolpyruvate + D-Erythrose 4-phosphate <=> 2-Dehydro-3-deoxy-D-arabino-heptonate 7-phosphate. Phosphoenolpyruvate + D-Erythrose 4-phosphate + H2O <=> 2-Dehydro-3-deoxy-D-arabino-heptonate 7-phosphate + Orthophosphate (R01826, EC 2.5.1.54). Catalysed by 3-deoxy-7-phosphoheptulonate synthase: AAT18_05960, AAT18_15470.
2. 2-Dehydro-3-deoxy-D-arabino-heptonate 7-phosphate <=> 3-Dehydroquinate. 2-Dehydro-3-deoxy-D-arabino-heptonate 7-phosphate <=> 3-Dehydroquinate + Orthophosphate (R03083, EC 4.2.3.4). Catalysed by 3-dehydroquinate synthase: AAT18_12995.
3. 3-Dehydroquinate <=> 3-Dehydroshikimate. 3-Dehydroquinate <=> 3-Dehydroshikimate + H2O (R03084, EC 4.2.1.10). Catalysed by 3-dehydroquinate dehydratase II: AAT18_25100.
4. 3-Dehydroshikimate <=> Shikimate. Shikimate + NADP+ <=> 3-Dehydroshikimate + NADPH + H+ (R02413, EC 1.1.1.25). Catalysed by shikimate dehydrogenase: AAT18_10010.
5. Shikimate <=> Shikimate 3-phosphate. ATP + Shikimate <=> ADP + Shikimate 3-phosphate (R02412, EC 2.7.1.71). Catalysed by shikimate kinase: AAT18_12990.
6. Shikimate 3-phosphate <=> 5-O-(1-Carboxyvinyl)-3-phosphoshikimate. Phosphoenolpyruvate + Shikimate 3-phosphate <=> Orthophosphate + 5-O-(1-Carboxyvinyl)-3-phosphoshikimate (R03460, EC 2.5.1.19). Catalysed by 3-phosphoshikimate 1-carboxyvinyltransferase: AAT18_17105.
7. 5-O-(1-Carboxyvinyl)-3-phosphoshikimate <=> Chorismate. 5-O-(1-Carboxyvinyl)-3-phosphoshikimate <=> Chorismate + Orthophosphate (R01714, EC 4.2.3.5). Catalysed by chorismate synthase: AAT18_12985.

[Reaction sequence 21 (genes listed for only part of it)]
1. trans-Cinnamate <=> cis-3-(3-Carboxyethenyl)-3,5-cyclohexadiene-1,2-diol. trans-Cinnamate + Oxygen + NADH + H+ <=> cis-3-(3-Carboxyethenyl)-3,5-cyclohexadiene-1,2-diol + NAD+ (R06783, EC 1.14.12.19). Catalysed by 3-phenylpropionate/trans-cinnamate dioxygenase ferredoxin reductase component: AAT18_02390, AAT18_08815, AAT18_09350, AAT18_10875, AAT18_22460, AAT18_24605; 3-phenylpropionate/trans-cinnamate dioxygenase subunit alpha: AAT18_09365; 3-phenylpropionate/trans-cinnamate dioxygenase ferredoxin component: AAT18_02380, AAT18_09375.
2. cis-3-(3-Carboxyethenyl)-3,5-cyclohexadiene-1,2-diol <=> trans-2,3-Dihydroxycinnamate. Reaction R06785. No gene is listed for this step.
3. From the substrate of step 1: trans-Cinnamate <=> trans-3-Hydroxycinnamate. Reaction R06781. No gene is listed for this step.
4. trans-3-Hydroxycinnamate <=> trans-2,3-Dihydroxycinnamate. trans-3-Hydroxycinnamate + Oxygen + NADH + H+ <=> trans-2,3-Dihydroxycinnamate + H2O + NAD+ (R06787, EC 1.14.13.127). Catalysed by 3-(3-hydroxy-phenyl)propionate hydroxylase: AAT18_08960, AAT18_09330, AAT18_24150, AAT18_26405.
5. trans-2,3-Dihydroxycinnamate <=> 2-Hydroxy-6-ketononatrienedioate. trans-2,3-Dihydroxycinnamate + Oxygen <=> 2-Hydroxy-6-ketononatrienedioate (R06788, EC 1.13.11.16). Catalysed by 2,3-dihydroxyphenylpropionate 1,2-dioxygenase: mhpB (AAT18_09070).
6. 2-Hydroxy-6-ketononatrienedioate <=> 2-Hydroxy-2,4-pentadienoate. 2-Hydroxy-6-ketononatrienedioate + H2O <=> 2-Hydroxy-2,4-pentadienoate + Fumarate (R06789, EC 3.7.1.14). Catalysed by 2-hydroxy-6-oxonona-2,4-dienedioate hydrolase: AAT18_09065.
7. 2-Hydroxy-2,4-pentadienoate <=> 4-Hydroxy-2-oxopentanoate. Reaction R02601 (AAT18_03890, AAT18_08100, AAT18_09210, AAT18_09395, AAT18_22080), as in step 5 of reaction sequence 4.
8. 4-Hydroxy-2-oxopentanoate <=> Acetaldehyde. Reaction R00750 (AAT18_03900, AAT18_08165, AAT18_09385, AAT18_22070), as in step 6 of reaction sequence 4.
9. Acetaldehyde <=> Acetyl-CoA. Reaction R00228 (AAT18_14195, AAT18_03895, AAT18_08170, AAT18_09390, AAT18_22075), as in step 7 of reaction sequence 4.

[Reaction sequence 22]
1. UDP <=> dUDP. Reaction R02018 (AAT18_16595, AAT18_20330, AAT18_00135, AAT18_16590), as in step 7 of reaction sequence 17.
2. dUDP <=> dUTP. Reaction R02331 (AAT18_11125), as in step 8 of reaction sequence 17.
3. dUTP <=> dUMP. dUTP + H2O <=> dUMP + Diphosphate (R02100, EC 3.6.1.23). Catalysed by dUTP diphosphatase: AAT18_12225.
4. dUMP <=> dTMP. dUMP + 5,10-Methylenetetrahydrofolate <=> Dihydrofolate + dTMP (R02101, EC 2.1.1.45). Catalysed by thymidylate synthase: AAT18_06715. Alternatively: 5,10-Methylenetetrahydrofolate + dUMP + NADPH + H+ <=> Tetrahydrofolate + dTMP + NADP+ (R06613, EC 2.1.1.148). Catalysed by thymidylate synthase (FAD): thyX (AAT18_11790).
5. dTMP <=> dTDP. ATP + dTMP <=> ADP + dTDP (R02094, EC 2.7.4.9). Catalysed by dTMP kinase: AAT18_17180.
6. dTDP <=> dTTP. ATP + dTDP <=> ADP + dTTP (R02093, EC 2.7.4.6). Catalysed by nucleoside-diphosphate kinase: AAT18_11125.

[Reaction sequence 23]
1. D-Fructose 6-phosphate <=> D-Glucosamine 6-phosphate. L-Glutamine + D-Fructose 6-phosphate <=> L-Glutamate + D-Glucosamine 6-phosphate (R00768, EC 2.6.1.16). Catalysed by glutamine---fructose-6-phosphate transaminase (isomerizing): AAT18_17995.
2. D-Glucosamine 6-phosphate <=> alpha-D-Glucosamine 1-phosphate. alpha-D-Glucosamine 1-phosphate <=> D-Glucosamine 6-phosphate (R02060, EC 5.4.2.10). Catalysed by phosphoglucosamine mutase: AAT18_18015.
3. alpha-D-Glucosamine 1-phosphate <=> N-Acetyl-alpha-D-glucosamine 1-phosphate. Acetyl-CoA + alpha-D-Glucosamine 1-phosphate <=> CoA + N-Acetyl-alpha-D-glucosamine 1-phosphate (R05332, EC 2.3.1.157). Catalysed by bifunctional UDP-N-acetylglucosamine pyrophosphorylase / glucosamine-1-phosphate N-acetyltransferase: glmU (AAT18_07345).
4. N-Acetyl-alpha-D-glucosamine 1-phosphate <=> UDP-N-acetyl-alpha-D-glucosamine. UTP + N-Acetyl-alpha-D-glucosamine 1-phosphate <=> Diphosphate + UDP-N-acetyl-alpha-D-glucosamine (R00416, EC 2.7.7.23). Catalysed by bifunctional UDP-N-acetylglucosamine pyrophosphorylase / glucosamine-1-phosphate N-acetyltransferase: glmU.
5. UDP-N-acetyl-alpha-D-glucosamine <=> UDP-N-acetyl-3-(1-carboxyvinyl)-D-glucosamine. Phosphoenolpyruvate + UDP-N-acetyl-alpha-D-glucosamine <=> UDP-N-acetyl-3-(1-carboxyvinyl)-D-glucosamine + Orthophosphate (R00660, EC 2.5.1.7). Catalysed by UDP-N-acetylglucosamine 1-carboxyvinyltransferase: AAT18_10250.
6. UDP-N-acetyl-3-(1-carboxyvinyl)-D-glucosamine <=> UDP-N-acetylmuramate. UDP-N-acetylmuramate + NAD+ <=> UDP-N-acetyl-3-(1-carboxyvinyl)-D-glucosamine + NADH + H+ (R03191, EC 1.3.1.98). Catalysed by UDP-N-acetylmuramate dehydrogenase: murB (AAT18_19490). Alternatively: UDP-N-acetylmuramate + NADP+ <=> UDP-N-acetyl-3-(1-carboxyvinyl)-D-glucosamine + NADPH + H+ (R03192, EC 1.3.1.98). Catalysed by UDP-N-acetylmuramate dehydrogenase: murB.

[Reaction sequence 24]
1. L-Aspartate <=> Iminoaspartate. L-Aspartate + Oxygen <=> Iminoaspartate + Hydrogen peroxide (R00481, EC 1.4.3.16). Catalysed by L-aspartate oxidase: AAT18_15025.
2. Iminoaspartate <=> Quinolinate. Quinolinate + 2 H2O + Orthophosphate <=> Iminoaspartate + Glycerone phosphate (R04292, EC 2.5.1.72). Catalysed by quinolinate synthase: AAT18_15030.
3. Quinolinate <=> Nicotinate D-ribonucleotide. Nicotinate D-ribonucleotide + Diphosphate + CO2 <=> Quinolinate + 5-Phospho-alpha-D-ribose 1-diphosphate (R03348, EC 2.4.2.19). Catalysed by nicotinate-nucleotide pyrophosphorylase (carboxylating): AAT18_15020.
4. Nicotinate D-ribonucleotide <=> Deamino-NAD+. ATP + Nicotinate D-ribonucleotide <=> Diphosphate + Deamino-NAD+ (R03005, EC 2.7.7.18). Catalysed by nicotinate-nucleotide adenylyltransferase: AAT18_16235.
5. Deamino-NAD+ <=> NAD+. ATP + Deamino-NAD+ + Ammonia <=> AMP + Diphosphate + NAD+ (R00189, EC 6.3.1.5). Catalysed by NAD+ synthase: AAT18_16650. Alternatively: ATP + Deamino-NAD+ + L-Glutamine + H2O <=> AMP + Diphosphate + NAD+ + L-Glutamate (R00257, EC 6.3.5.1). Catalysed by NAD+ synthase (glutamine-hydrolysing): nadE (AAT18_04905).

[Reaction sequence 25]
1. L-Aspartate <=> 4-Phospho-L-aspartate. Reaction R00480 (AAT18_02650), as in step 1 of reaction sequence 12.
2. 4-Phospho-L-aspartate <=> L-Aspartate 4-semialdehyde. Reaction R02291 (AAT18_02655), as in step 2 of reaction sequence 12.
3. L-Aspartate 4-semialdehyde <=> L-Homoserine. L-Homoserine + NAD+ <=> L-Aspartate 4-semialdehyde + NADH + H+ (R01773, EC 1.1.1.3). Catalysed by homoserine dehydrogenase: AAT18_10145. Alternatively: L-Homoserine + NADP+ <=> L-Aspartate 4-semialdehyde + NADPH + H+ (R01775, EC 1.1.1.3). Catalysed by homoserine dehydrogenase: AAT18_10145.
4. L-Homoserine <=> O-Phospho-L-homoserine. ATP + L-Homoserine <=> ADP + O-Phospho-L-homoserine (R01771, EC 2.7.1.39). Catalysed by homoserine kinase: AAT18_10155.
5. O-Phospho-L-homoserine <=> L-Threonine. O-Phospho-L-homoserine + H2O <=> L-Threonine + Orthophosphate (R01466, EC 4.2.3.1). Catalysed by threonine synthase: AAT18_10150.

[Reaction sequence 26 (genes listed for only part of it)]
1. Geranylgeranyl diphosphate <=> Prephytoene diphosphate. 2 Geranylgeranyl diphosphate <=> Diphosphate + Prephytoene diphosphate (R02065, EC 2.5.1.32). Catalysed by 15-cis-phytoene synthase: AAT18_15455.
2. Prephytoene diphosphate <=> 15-cis-Phytoene. Prephytoene diphosphate <=> Diphosphate + 15-cis-Phytoene (R04218, EC 2.5.1.32). Catalysed by 15-cis-phytoene synthase: AAT18_15455.
3. 15-cis-Phytoene <=> 15,9'-dicis-Phytofluene. Reaction R09653. No gene is listed for this step.
4. 15,9'-dicis-Phytofluene <=> 9,15,9'-tricis-zeta-Carotene. Reaction R09654. No gene is listed for this step.
5. 9,15,9'-tricis-zeta-Carotene <=> 9,9'-dicis-zeta-Carotene. Reaction R09655. No gene is listed for this step.
6. 9,9'-dicis-zeta-Carotene <=> 7,9,9'-tricis-Neurosporene. Reaction R09656. No gene is listed for this step.
7. 7,9,9'-tricis-Neurosporene <=> 7,9,7',9'-tetracis-Lycopene. Reaction R09658. No gene is listed for this step.
8. 7,9,7',9'-tetracis-Lycopene <=> Lycopene. Reaction R07512. No gene is listed for this step.
9. From the product of step 2: 15-cis-Phytoene <=> all-trans-Phytofluene. 15-cis-Phytoene + Acceptor <=> all-trans-Phytofluene + Reduced acceptor (R09692, EC 1.3.99.28, 1.3.99.29, 1.3.99.31). Catalysed by phytoene desaturase: AAT18_15445.
10. all-trans-Phytofluene <=> all-trans-zeta-Carotene. all-trans-Phytofluene + Acceptor <=> all-trans-zeta-Carotene + Reduced acceptor (R04787, EC 1.3.99.28, 1.3.99.29, 1.3.99.31). Catalysed by phytoene desaturase: AAT18_15445.
11. all-trans-zeta-Carotene <=> all-trans-Neurosporene. all-trans-zeta-Carotene + Reduced acceptor + Oxygen <=> all-trans-Neurosporene + 2 H2O + Acceptor (R04798, EC 1.3.99.26, 1.3.99.28, 1.3.99.31). Catalysed by phytoene desaturase: AAT18_15445.
12. all-trans-Neurosporene <=> Lycopene. all-trans-Neurosporene + Reduced acceptor + Oxygen <=> Lycopene + Acceptor + 2 H2O (R04800, EC 1.3.99.26, 1.3.99.31). Catalysed by phytoene desaturase: AAT18_15445.

[Reaction sequence 27]
1. Xanthine <=> Urate. Xanthine + NAD+ + H2O <=> Urate + NADH + H+ (R02103, EC 1.17.1.4). Catalysed by xanthine dehydrogenase YagR molybdenum-binding subunit: AAT18_16610; xanthine dehydrogenase YagS FAD-binding subunit: AAT18_16615; xanthine dehydrogenase YagT iron-sulfur-binding subunit: AAT18_16620.
2. Urate <=> 5-Hydroxyisourate. Urate + Oxygen + H2O <=> 5-Hydroxyisourate + Hydrogen peroxide (R02106, EC 1.7.3.3). Catalysed by urate oxidase: AAT18_25545.
3. 5-Hydroxyisourate <=> 5-Hydroxy-2-oxo-4-ureido-2,5-dihydro-1H-imidazole-5-carboxylate. 5-Hydroxyisourate + H2O <=> 5-Hydroxy-2-oxo-4-ureido-2,5-dihydro-1H-imidazole-5-carboxylate (R06601, EC 3.5.2.17). Catalysed by 5-hydroxyisourate hydrolase: AAT18_25550.
4. 5-Hydroxy-2-oxo-4-ureido-2,5-dihydro-1H-imidazole-5-carboxylate <=> (S)-Allantoin. 5-Hydroxy-2-oxo-4-ureido-2,5-dihydro-1H-imidazole-5-carboxylate <=> (S)-Allantoin + CO2 (R06604, EC 4.1.1.97). Catalysed by 2-oxo-4-hydroxy-4-carboxy-5-ureidoimidazoline decarboxylase: AAT18_03395, AAT18_25555.
5. (S)-Allantoin <=> Allantoate. (S)-Allantoin + H2O <=> Allantoate (R02425, EC 3.5.2.5). Catalysed by allantoinase: AAT18_25455.
6. Allantoate <=> Urea. Allantoate + H2O <=> (S)-Ureidoglycolate + Urea (R02422, EC 3.5.3.4). Catalysed by allantoicase: AAT18_25460.

[Reaction sequence 28 (genes listed for only part of it)]
1. AMP <=> IMP. Reaction R00181. No gene is listed for this step.
2. IMP <=> Inosine. IMP + H2O <=> Inosine + Orthophosphate (R01126, EC 3.1.3.5). Catalysed by 5'-nucleotidase: AAT18_01695; 5'-nucleotidase: AAT18_20260; 5'/3'-nucleotidase: AAT18_19675.
3. From the substrate of step 1: AMP <=> Adenosine. AMP + H2O <=> Adenosine + Orthophosphate (R00183, EC 3.1.3.5). Catalysed by 5'-nucleotidase: AAT18_01695; 5'-nucleotidase: AAT18_20260; 5'/3'-nucleotidase: AAT18_19675.
4. Adenosine <=> Inosine. Adenosine + H2O <=> Inosine + Ammonia (R01560, EC 3.5.4.4). Catalysed by adenosine deaminase: AAT18_17640; purine-nucleoside/S-methyl-5'-thioadenosine phosphorylase / adenosine deaminase: AAT18_15330.
5. Inosine <=> Hypoxanthine. Inosine + Orthophosphate <=> Hypoxanthine + alpha-D-Ribose 1-phosphate (R01863, EC 2.4.2.1). Catalysed by purine-nucleoside phosphorylase: AAT18_17555; purine-nucleoside/S-methyl-5'-thioadenosine phosphorylase / adenosine deaminase: AAT18_15330.
6. Hypoxanthine <=> Xanthine. Hypoxanthine + NAD+ + H2O <=> Xanthine + NADH + H+ (R01768, EC 1.17.1.4). Catalysed by xanthine dehydrogenase YagR molybdenum-binding subunit: AAT18_16610; xanthine dehydrogenase YagS FAD-binding subunit: AAT18_16615; xanthine dehydrogenase YagT iron-sulfur-binding subunit: AAT18_16620.
7. Xanthine <=> Urate. Reaction R02103 (AAT18_16610, AAT18_16615, AAT18_16620), as in step 1 of reaction sequence 27.

[Reaction sequence 29]
1. L-Glutamate <=> N-Acetyl-L-glutamate. Acetyl-CoA + L-Glutamate <=> CoA + N-Acetyl-L-glutamate (R00259, EC 2.3.1.1). Catalysed by amino-acid N-acetyltransferase: AAT18_11825; glutamate N-acetyltransferase / amino-acid N-acetyltransferase: AAT18_14360; N-acetylglutamate synthase: AAT18_20070.
2. N-Acetyl-L-glutamate <=> N-Acetyl-L-glutamate 5-phosphate. ATP + N-Acetyl-L-glutamate <=> ADP + N-Acetyl-L-glutamate 5-phosphate (R02649, EC 2.7.2.8). Catalysed by acetylglutamate kinase: AAT18_14355.
3. N-Acetyl-L-glutamate 5-phosphate <=> N-Acetyl-L-glutamate 5-semialdehyde. N-Acetyl-L-glutamate 5-semialdehyde + Orthophosphate + NADP+ <=> N-Acetyl-L-glutamate 5-phosphate + NADPH + H+ (R03443, EC 1.2.1.38). Catalysed by N-acetyl-gamma-glutamyl-phosphate reductase: AAT18_14365.
4. N-Acetyl-L-glutamate 5-semialdehyde <=> N-Acetylornithine. N-Acetylornithine + 2-Oxoglutarate <=> N-Acetyl-L-glutamate 5-semialdehyde + L-Glutamate (R02283, EC 2.6.1.11). Catalysed by acetylornithine/N-succinyldiaminopimelate aminotransferase: AAT18_14350.
5. N-Acetylornithine <=> L-Ornithine. N-Acetylornithine + L-Glutamate <=> L-Ornithine + N-Acetyl-L-glutamate (R02282, EC 2.3.1.35). Catalysed by glutamate N-acetyltransferase / amino-acid N-acetyltransferase: AAT18_14360.

[Reaction sequence 30]
1. IMP <=> Xanthosine 5'-phosphate. IMP + NAD+ + H2O <=> Xanthosine 5'-phosphate + NADH + H+ (R01130, EC 1.1.1.205). Catalysed by IMP dehydrogenase: AAT18_17910, AAT18_17915.
2. Xanthosine 5'-phosphate <=> GMP. ATP + Xanthosine 5'-phosphate + Ammonia <=> AMP + Diphosphate + GMP (R01230, EC 6.3.5.2). Catalysed by GMP synthase (glutamine-hydrolysing): AAT18_17900. Alternatively: ATP + Xanthosine 5'-phosphate + L-Glutamine + H2O <=> AMP + Diphosphate + GMP + L-Glutamate (R01231, EC 6.3.5.2). Catalysed by GMP synthase (glutamine-hydrolysing): AAT18_17900.
3. GMP <=> GDP. ATP + GMP <=> ADP + GDP (R00332, EC 2.7.4.8). Catalysed by guanylate kinase: AAT18_13085.
4. GDP <=> GTP. ATP + GDP <=> ADP + GTP (R00330, EC 2.7.4.6). Catalysed by nucleoside-diphosphate kinase: AAT18_11125.

[Reaction sequence 31]
1. UMP <=> UDP. ATP + UMP <=> ADP + UDP (R00158, EC 2.7.4.22). Catalysed by uridylate kinase: pyrH (AAT18_11500).
2. UDP <=> UTP. ATP + UDP <=> ADP + UTP (R00156, EC 2.7.4.6). Catalysed by nucleoside-diphosphate kinase: AAT18_11125.
3. UTP <=> CTP. ATP + UTP + Ammonia <=> ADP + Orthophosphate + CTP (R00571, EC 6.3.4.2). Catalysed by CTP synthase: AAT18_14245. Alternatively: ATP + UTP + L-Glutamine + H2O <=> ADP + Orthophosphate + CTP + L-Glutamate (R00573, EC 6.3.4.2). Catalysed by CTP synthase: AAT18_14245.
4. CTP <=> CDP. ATP + CDP <=> ADP + CTP (R00570, EC 2.7.4.6). Catalysed by nucleoside-diphosphate kinase: AAT18_11125.

[Reaction sequence 32]
1. L-Aspartate <=> 4-Phospho-L-aspartate. Reaction R00480 (AAT18_02650), as in step 1 of reaction sequence 12.
2. 4-Phospho-L-aspartate <=> L-Aspartate 4-semialdehyde. Reaction R02291 (AAT18_02655), as in step 2 of reaction sequence 12.
3. L-Aspartate 4-semialdehyde <=> L-2,4-Diaminobutanoate. L-Glutamate + L-Aspartate 4-semialdehyde <=> 2-Oxoglutarate + L-2,4-Diaminobutanoate (R06977, EC 2.6.1.76). Catalysed by diaminobutyrate-2-oxoglutarate transaminase: AAT18_11170.
4. L-2,4-Diaminobutanoate <=> N(gamma)-Acetyldiaminobutyrate. L-2,4-Diaminobutanoate + Acetyl-CoA <=> N(gamma)-Acetyldiaminobutyrate + CoA (R06978, EC 2.3.1.178). Catalysed by L-2,4-diaminobutyric acid acetyltransferase: AAT18_11175.
5. N(gamma)-Acetyldiaminobutyrate <=> Ectoine. N(gamma)-Acetyldiaminobutyrate <=> H2O + Ectoine (R06979, EC 4.2.1.108). Catalysed by L-ectoine synthase: ectC (AAT18_11165).

[Reaction sequence 33]
1. Pantothenate <=> D-4'-Phosphopantothenate. ATP + Pantothenate <=> ADP + D-4'-Phosphopantothenate (R03018, EC 2.7.1.33). Catalysed by type I pantothenate kinase: AAT18_07740; type III pantothenate kinase: AAT18_03490.
2. D-4'-Phosphopantothenate <=> (R)-4'-Phosphopantothenoyl-L-cysteine. CTP + D-4'-Phosphopantothenate + L-Cysteine <=> CMP + Diphosphate + (R)-4'-Phosphopantothenoyl-L-cysteine (R04231, EC 6.3.2.5). Catalysed by phosphopantothenoylcysteine decarboxylase / phosphopantothenate---cysteine ligase: AAT18_13095.
3. (R)-4'-Phosphopantothenoyl-L-cysteine <=> Pantetheine 4'-phosphate. (R)-4'-Phosphopantothenoyl-L-cysteine <=> Pantetheine 4'-phosphate + CO2 (R03269, EC 4.1.1.36). Catalysed by phosphopantothenoylcysteine decarboxylase / phosphopantothenate---cysteine ligase: AAT18_13095.
4. Pantetheine 4'-phosphate <=> Dephospho-CoA. ATP + Pantetheine 4'-phosphate <=> Diphosphate + Dephospho-CoA (R03035, EC 2.7.7.3). Catalysed by pantetheine-phosphate adenylyltransferase: AAT18_11235.
5. Dephospho-CoA <=> CoA. ATP + Dephospho-CoA <=> ADP + CoA (R00130, EC 2.7.1.24). Catalysed by dephospho-CoA kinase: coaE (AAT18_14635).

[Reaction sequence 34]
1. Pimeloyl-[acyl-carrier protein] <=> 8-Amino-7-oxononanoate. Pimeloyl-[acyl-carrier protein] + L-Alanine <=> 8-Amino-7-oxononanoate + Acyl-carrier protein + CO2 (R10124, EC 2.3.1.47). Catalysed by 8-amino-7-oxononanoate synthase: AAT18_15110.
2. New starting compound: Pimeloyl-CoA <=> 8-Amino-7-oxononanoate. Pimeloyl-CoA + L-Alanine <=> 8-Amino-7-oxononanoate + CoA + CO2 (R03210, EC 2.3.1.47). Catalysed by 8-amino-7-oxononanoate synthase: AAT18_15110.
3. 8-Amino-7-oxononanoate <=> 7,8-Diaminononanoate. S-Adenosyl-L-methionine + 8-Amino-7-oxononanoate <=> S-Adenosyl-4-methylthio-2-oxobutanoate + 7,8-Diaminononanoate (R03231, EC 2.6.1.62). Catalysed by adenosylmethionine---8-amino-7-oxononanoate aminotransferase: AAT18_15115.
4. 7,8-Diaminononanoate <=> Dethiobiotin. ATP + 7,8-Diaminononanoate + CO2 <=> ADP + Orthophosphate + Dethiobiotin (R03182, EC 6.3.3.3). Catalysed by dethiobiotin synthetase: AAT18_15105.
5. Dethiobiotin <=> Biotin. Dethiobiotin + Sulfur donor + 2 S-Adenosyl-L-methionine + 2 e- + 2 H+ <=> Biotin + 2 L-Methionine + 2 5'-Deoxyadenosine (R01078, EC 2.8.1.6). Catalysed by biotin synthase: AAT18_15055.

[Reaction sequence 35]
1. Sulfate <=> Adenylyl sulfate. ATP + Sulfate <=> Diphosphate + Adenylyl sulfate (R00529, EC 2.7.7.4). Catalysed by bifunctional enzyme CysN/CysC: AAT18_10090; sulfate adenylyltransferase subunit 1: AAT18_16130; sulfate adenylyltransferase subunit 2: AAT18_10085, AAT18_16125.
2. Adenylyl sulfate <=> 3'-Phosphoadenylyl sulfate. ATP + Adenylyl sulfate <=> ADP + 3'-Phosphoadenylyl sulfate (R00509, EC 2.7.1.25). Catalysed by bifunctional enzyme CysN/CysC: AAT18_10090.
3. 3'-Phosphoadenylyl sulfate <=> Sulfite. Thioredoxin + 3'-Phosphoadenylyl sulfate <=> Thioredoxin disulfide + Sulfite + Adenosine 3',5'-bisphosphate (R02021, EC 1.8.4.8). Catalysed by phosphoadenosine phosphosulfate reductase: AAT18_16120.
4. Sulfite <=> Hydrogen sulfide. Hydrogen sulfide + 3 NADP+ + 3 H2O <=> Sulfite + 3 NADPH + 3 H+ (R00858, EC 1.8.1.2). Catalysed by sulfite reductase (NADPH) flavoprotein alpha-component: AAT18_26580. Alternatively: Hydrogen sulfide + 6 Oxidized ferredoxin + 3 H2O <=> Sulfite + 6 Reduced ferredoxin + 6 H+ (R00859, EC 1.8.7.1). Catalysed by sulfite reductase (ferredoxin): AAT18_16115.

[Reaction sequence 36]
1. Acetyl-CoA <=> Malonyl-CoA. Reaction R00742 (AAT18_17080, AAT18_17380, AAT18_15870), as in step 1 of reaction sequence 5.
2. Malonyl-CoA <=> Malonyl-[acyl-carrier protein]. Reaction R01626 (AAT18_15855, AAT18_10435), as in step 2 of reaction sequence 5.
3. From the substrate of step 1: Acetyl-CoA <=> Acetyl-[acyl-carrier protein]. Acetyl-CoA + Acyl-carrier protein <=> CoA + Acetyl-[acyl-carrier protein] (R01624, EC 2.3.1.-). Catalysed by fatty acid synthase, bacteria type: AAT18_10435.
4. Acetyl-[acyl-carrier protein] + Malonyl-[acyl-carrier protein] <=> Acetoacetyl-[acp]. Reaction R04355 (AAT18_10435), as in step 1 of reaction sequence 1.
* Alternative to steps 3-4: Acetyl-CoA + Malonyl-[acyl-carrier protein] <=> Acetoacetyl-[acp]. Acetyl-CoA + Malonyl-[acyl-carrier protein] <=> Acetoacetyl-[acp] + CoA + CO2 (R10707, EC 2.3.1.180). Catalysed by 3-oxoacyl-[acyl-carrier-protein] synthase III: AAT18_01355, AAT18_01410, AAT18_09115.

[Reaction sequence 37]
1. Decaprenol phosphate + UDP-N-acetyl-D-glucosamine <=> GlcNAc-pyrophosphoryldecaprenol. UDP-N-acetyl-D-glucosamine + Decaprenol phosphate <=> UMP + GlcNAc-pyrophosphoryldecaprenol (R12075, EC 2.7.8.35). Catalysed by UDP-GlcNAc:undecaprenyl-phosphate/decaprenyl-phosphate GlcNAc-1-phosphate transferase: AAT18_10190.
2. GlcNAc-pyrophosphoryldecaprenol + dTDP-L-rhamnose <=> Rhamnosyl-N-acetyl-glucosaminyl-decaprenyl diphosphate. dTDP-L-rhamnose + GlcNAc-pyrophosphoryldecaprenol <=> dTDP + Rhamnosyl-N-acetyl-glucosaminyl-decaprenyl diphosphate (R12077, EC 2.4.1.289). Catalysed by N-acetylglucosaminyl-diphospho-decaprenol L-rhamnosyltransferase: AAT18_17255.
3. Rhamnosyl-N-acetyl-glucosaminyl-decaprenyl diphosphate + UDP-alpha-D-galactofuranose <=> Glycolipid 3. UDP-alpha-D-galactofuranose + Rhamnosyl-N-acetyl-glucosaminyl-decaprenyl diphosphate <=> UDP + Glycolipid 3 (R12078, EC 2.4.1.287). Catalysed by rhamnopyranosyl-N-acetylglucosaminyl-diphospho-decaprenol beta-1,3/1,4-galactofuranosyltransferase: AAT18_01645.
4. Glycolipid 3 <=> Glycolipid 4. UDP-alpha-D-galactofuranose + Glycolipid 3 <=> UDP + Glycolipid 4 (R12079, EC 2.4.1.287). Catalysed by rhamnopyranosyl-N-acetylglucosaminyl-diphospho-decaprenol beta-1,3/1,4-galactofuranosyltransferase: AAT18_01645.
5. Glycolipid 4 <=> Glycolipid 5. UDP-alpha-D-galactofuranose + Glycolipid 4 <=> UDP + Glycolipid 5 (R12080, EC 2.4.1.288). Catalysed by galactofuranosylgalactofuranosylrhamnosyl-N-acetylglucosaminyl-diphospho-decaprenol beta-1,5/1,6-galactofuranosyltransferase: AAT18_01470, AAT18_01630.

[Reaction sequence 38]
1. L-Glutamate <=> 4-Aminobutanoate. L-Glutamate <=> 4-Aminobutanoate + CO2 (R00261, EC 4.1.1.15). Catalysed by glutamate decarboxylase: AAT18_26525.
2. 4-Aminobutanoate <=> Succinate semialdehyde. 4-Aminobutanoate + 2-Oxoglutarate <=> Succinate semialdehyde + L-Glutamate (R01648, EC 2.6.1.19). Catalysed by 4-aminobutyrate aminotransferase / (S)-3-amino-2-methylpropionate transaminase / 5-aminovalerate transaminase: AAT18_21805, AAT18_26295.
3. Succinate semialdehyde <=> Succinate. Succinate semialdehyde + NAD+ + H2O <=> Succinate + NADH + H+ (R00713, EC 1.2.1.16). Catalysed by succinate-semialdehyde dehydrogenase / glutarate-semialdehyde dehydrogenase: AAT18_00690, AAT18_06760, AAT18_21810. Alternatively: Succinate semialdehyde + NADP+ + H2O <=> Succinate + NADPH + H+ (R00714, EC 1.2.1.16, 1.2.1.79). Catalysed by succinate-semialdehyde dehydrogenase / glutarate-semialdehyde dehydrogenase: AAT18_00690, AAT18_06760, AAT18_21810.

[Reaction sequence 39]
1. L-Methionine <=> S-Adenosyl-L-methionine. Orthophosphate + Diphosphate + S-Adenosyl-L-methionine <=> ATP + L-Methionine + H2O (R00177, EC 2.5.1.6). Catalysed by S-adenosylmethionine synthetase: AAT18_13100.
2. S-Adenosyl-L-methionine <=> S-Adenosyl-L-homocysteine. S-Adenosyl-L-methionine + DNA cytosine <=> S-Adenosyl-L-homocysteine + 5-Methylcytosine in DNA (R04858, EC 2.1.1.37). Catalysed by DNA (cytosine-5)-methyltransferase 1: AAT18_01735.
3. S-Adenosyl-L-homocysteine <=> L-Homocysteine. S-Adenosyl-L-homocysteine + H2O <=> Adenosine + L-Homocysteine (R00192, EC 3.13.2.1). Catalysed by adenosylhomocysteinase: AAT18_17185.
4. L-Serine + L-Homocysteine <=> L-Cystathionine. L-Serine + L-Homocysteine <=> L-Cystathionine + H2O (R01290, EC 4.2.1.22). Catalysed by cystathionine beta-synthase: AAT18_07685.

[Reaction sequence 40]
1. IMP <=> N6-(1,2-Dicarboxyethyl)-AMP. GTP + IMP + L-Aspartate <=> GDP + Orthophosphate + N6-(1,2-Dicarboxyethyl)-AMP (R01135, EC 6.3.4.4). Catalysed by adenylosuccinate synthase: AAT18_20365.
2. N6-(1,2-Dicarboxyethyl)-AMP <=> AMP. N6-(1,2-Dicarboxyethyl)-AMP <=> Fumarate + AMP (R01083, EC 4.3.2.2). Catalysed by adenylosuccinate lyase: AAT18_04610.
3. AMP <=> ADP. ATP + AMP <=> 2 ADP (R00127, EC 2.7.4.3). Catalysed by adenylate kinase: AAT18_18140.
4. ADP <=> ATP. ATP + NDP <=> ADP + Nucleoside triphosphate (R00331, EC 2.7.4.6). Catalysed by nucleoside-diphosphate kinase: AAT18_11125.

[Reaction sequence 41 (genes listed for only part of it)]
1. L-Histidine <=> Urocanate. L-Histidine <=> Urocanate + Ammonia (R01168, EC 4.3.1.3). Catalysed by histidine ammonia-lyase: AAT18_19960.
2. Urocanate <=> 4-Imidazolone-5-propanoate. 4-Imidazolone-5-propanoate <=> Urocanate + H2O (R02914, EC 4.2.1.49). Catalysed by urocanate hydratase: AAT18_19940.
3. 4-Imidazolone-5-propanoate <=> N-Formimino-L-glutamate. 4-Imidazolone-5-propanoate + H2O <=> N-Formimino-L-glutamate (R02288, EC 3.5.2.7). Catalysed by imidazolonepropionase: AAT18_19945.
4. N-Formimino-L-glutamate <=> N-Formyl-L-glutamate. Reaction R02286. No gene is listed for this step.
5. N-Formyl-L-glutamate <=> L-Glutamate. Reaction R00525. No gene is listed for this step.
* Alternative to steps 4-5: N-Formimino-L-glutamate <=> L-Glutamate. N-Formimino-L-glutamate + H2O <=> L-Glutamate + Formamide (R02285, EC 3.5.3.8). Catalysed by formiminoglutamase: AAT18_19950.

[Reaction sequence 42]
1. beta-D-Glucose 6-phosphate <=> D-Glucono-1,5-lactone 6-phosphate. Reaction R02736 (AAT18_13245, AAT18_25390), as in step 1 of reaction sequence 8.
2. D-Glucono-1,5-lactone 6-phosphate <=> 6-Phospho-D-gluconate. Reaction R02035 (AAT18_13235), as in step 2 of reaction sequence 8.
3. 6-Phospho-D-gluconate <=> 2-Dehydro-3-deoxy-6-phospho-D-gluconate. 6-Phospho-D-gluconate <=> 2-Dehydro-3-deoxy-6-phospho-D-gluconate + H2O (R02036, EC 4.2.1.12). Catalysed by phosphogluconate dehydratase: AAT18_25395.
4. 2-Dehydro-3-deoxy-6-phospho-D-gluconate <=> D-Glyceraldehyde 3-phosphate + Pyruvate (R05605, EC 4.1.2.14). Catalysed by 2-dehydro-3-deoxyphosphogluconate aldolase / (4S)-4-hydroxy-2-oxoglutarate aldolase: AAT18_25400.

[Reaction sequence 43]
1. alpha-D-Glucose <=> alpha-D-Glucose 6-phosphate. Reaction R01786 (AAT18_15485, AAT18_22520, AAT18_25445), as in step 1 of reaction sequence 10. Alternatively: Reaction R02189 (AAT18_12200), as in step 1 of reaction sequence 10.
2. alpha-D-Glucose 6-phosphate <=> D-Glucose 1-phosphate. D-Glucose 1-phosphate <=> alpha-D-Glucose 6-phosphate (R00959, EC 5.4.2.2). Catalysed by phosphoglucomutase: AAT18_16780.
3. D-Glucose 1-phosphate <=> UDP-glucose. UTP + D-Glucose 1-phosphate <=> Diphosphate + UDP-glucose (R00289, EC 2.7.7.9). Catalysed by UTP--glucose-1-phosphate uridylyltransferase: AAT18_06985, AAT18_20995.

[Reaction sequence 44]
1. Glycine + Lipoylprotein <=> [Protein]-S8-aminomethyldihydrolipoyllysine + CO2 (R03425, EC 1.4.4.2). Catalysed by glycine cleavage system P protein (glycine dehydrogenase): AAT18_14120.
2. [Protein]-S8-aminomethyldihydrolipoyllysine + Tetrahydrofolate <=> Dihydrolipoylprotein + 5,10-Methylenetetrahydrofolate + Ammonia (R04125, EC 2.1.2.10). Catalysed by glycine cleavage system T protein (aminomethyltransferase): AAT18_15620.
3. Dihydrolipoylprotein <=> Lipoylprotein. Dihydrolipoylprotein + NAD+ <=> Lipoylprotein + NADH + H+ (R03815, EC 1.8.1.4). Catalysed by dihydrolipoyl dehydrogenase: AAT18_19860, AAT18_22195.
4. From the substrate of step 2: Glycine + Tetrahydrofolate <=> Ammonia + 5,10-Methylenetetrahydrofolate. Glycine + Tetrahydrofolate + NAD+ <=> 5,10-Methylenetetrahydrofolate + Ammonia + CO2 + NADH + H+ (R01221, EC 1.4.1.27). Catalysed by glycine cleavage system P protein (glycine dehydrogenase): AAT18_14120; dihydrolipoyl dehydrogenase: AAT18_19860, AAT18_22195; glycine cleavage system T protein (aminomethyltransferase): AAT18_15620; glycine cleavage system H protein: AAT18_14145.

[Reaction sequence 45]
1. D-Galactose <=> alpha-D-Galactose (R10619, EC 5.1.3.3). Catalysed by aldose 1-epimerase: AAT18_06215.

This pathway is Metabolic pathways - Rhodococcus aetherivorans.
KEGG pathway rav01100
